# Glycerophospholipid metabolism - Bordetella pertussis CS
KEGG pathway bpc00564
Organism: Bordetella pertussis CS (Prokaryotes > Bacteria > Betaproteobacteria > Bordetella)
The steps and any description are KEGG's general ones. This genome's genes are matched to them by orthology.
Class: Metabolism > Lipid metabolism

Phosphatidylethanolamine (PE) biosynthesis, PA => PS => PE (module M00093, complete in this genome):
Step 1: Phosphatidate => CDP-diacylglycerol. CTP + Phosphatidate <=> Diphosphate + CDP-diacylglycerol (R01799, EC 2.7.7.41). Catalysed by phosphatidate cytidylyltransferase: cdsA (BPTD_1408).
Step 2: CDP-diacylglycerol => Phosphatidylserine. CDP-diacylglycerol + L-Serine <=> CMP + Phosphatidylserine (R01800, EC 2.7.8.8). Catalysed by CDP-diacylglycerol---serine O-phosphatidyltransferase: pssA (BPTD_0792).
Step 3: Phosphatidylserine => Phosphatidylethanolamine. Phosphatidylserine <=> Phosphatidylethanolamine + CO2 (R02055, EC 4.1.1.65). Catalysed by phosphatidylserine decarboxylase: psd (BPTD_1284).

Further reactions:
  1,2-Diacyl-sn-glycerol => Phosphatidate. ATP + 1,2-Diacyl-sn-glycerol <=> ADP + Phosphatidate (R02240, EC 2.7.1.107). Catalysed by diacylglycerol kinase (ATP): dgkA (BPTD_3442).
  Phosphatidylcholine => Choline phosphate + 1,2-Diacyl-sn-glycerol. Phosphatidylcholine + H2O <=> 1,2-Diacyl-sn-glycerol + Choline phosphate (R01312, EC 3.1.4.3). Catalysed by phospholipase C: BPTD_2296.
  sn-Glycero-3-phosphocholine => sn-Glycerol 3-phosphate + Choline. sn-Glycero-3-phosphocholine + H2O <=> Choline + sn-Glycerol 3-phosphate (R01030, EC 3.1.4.46). Catalysed by glycerophosphoryl diester phosphodiesterase: ugpQ (BPTD_1709).
  sn-Glycerol 3-phosphate <=> Glycerone phosphate. sn-Glycerol 3-phosphate + NAD+ <=> Glycerone phosphate + NADH + H+ (R00842, EC 1.1.1.94). Catalysed by glycerol-3-phosphate dehydrogenase (NAD(P)+): gpsA (BPTD_0610).
  1-Acyl-sn-glycerol 3-phosphate => Phosphatidate. Phosphatidate + CoA <=> 1-Acyl-sn-glycerol 3-phosphate + Acyl-CoA (R02241, EC 2.3.1.51). Catalysed by 1-acyl-sn-glycerol-3-phosphate acyltransferase: BPTD_0035, BPTD_0318.
  sn-Glycerol 3-phosphate <=> Glycerone phosphate. sn-Glycerol 3-phosphate + NADP+ <=> Glycerone phosphate + NADPH + H+ (R00844, EC 1.1.1.94). Catalysed by glycerol-3-phosphate dehydrogenase (NAD(P)+): gpsA.
  sn-Glycerol 3-phosphate <=> Glycerone phosphate. sn-Glycerol 3-phosphate + FAD <=> Glycerone phosphate + FADH2 (R00848, EC 1.1.5.3). Catalysed by glycerol-3-phosphate dehydrogenase: BPTD_2602.
  sn-Glycerol 3-phosphate => 1-Acyl-sn-glycerol 3-phosphate. Acyl phosphate + sn-Glycerol 3-phosphate <=> 1-Acyl-sn-glycerol 3-phosphate + Orthophosphate (R12241, EC 2.3.1.275). Catalysed by acyl phosphate:glycerol-3-phosphate acyltransferase: BPTD_1696.
  Phosphatidylethanolamine => Ethanolamine phosphate + 1,2-Diacyl-sn-glycerol. Phosphatidylethanolamine + H2O <=> 1,2-Diacyl-sn-glycerol + Ethanolamine phosphate (R02052, EC 3.1.4.3). Catalysed by phospholipase C: BPTD_2296.
  sn-Glycero-3-phosphoethanolamine => Ethanolamine + sn-Glycerol 3-phosphate. sn-Glycero-3-phosphoethanolamine + H2O <=> Ethanolamine + sn-Glycerol 3-phosphate (R01470, EC 3.1.4.46). Catalysed by glycerophosphoryl diester phosphodiesterase: ugpQ.
  CDP-diacylglycerol => Phosphatidylglycerophosphate. CDP-diacylglycerol + sn-Glycerol 3-phosphate <=> CMP + Phosphatidylglycerophosphate (R01801, EC 2.7.8.5). Catalysed by CDP-diacylglycerol---glycerol-3-phosphate 3-phosphatidyltransferase: pgsA (BPTD_2049).
  Phosphatidylglycerophosphate => Phosphatidylglycerol. Phosphatidylglycerophosphate + H2O <=> Phosphatidylglycerol + Orthophosphate (R02029, EC 3.1.3.27). Catalysed by phosphatidylglycerophosphatase A: BPTD_3438.
  Phosphatidylglycerol => 1,2-Diacyl-sn-glycerol + 1,2-Diacyl-sn-glycerol. Phosphatidylglycerol + H2O <=> 1,2-Diacyl-sn-glycerol + sn-Glycerol 3-phosphate (R02027, EC 3.1.4.3). Catalysed by phospholipase C: BPTD_2296.
  Phosphatidylglycerol => Cardiolipin. 2 Phosphatidylglycerol <=> Cardiolipin + Glycerol (R07390, EC 2.7.8.-). Catalysed by cardiolipin synthase A/B: BPTD_0717, BPTD_1325, BPTD_2187, BPTD_3465.
  Phosphatidylglycerol => Cardiolipin. Phosphatidylglycerol + Phosphatidylethanolamine <=> Cardiolipin + Ethanolamine (R11062, EC 2.7.8.-). Catalysed by cardiolipin synthase C: BPTD_3055.

Compounds on the reference map, across all species:
Acyl-CoA; L-Serine; Acetaldehyde; sn-Glycerol 3-phosphate; Glycerone phosphate; Choline; Phosphatidylcholine; Ethanolamine; CDP-diacylglycerol; CDP-choline; Phosphatidylglycerol; Ethanolamine phosphate; Phosphatidylethanolamine; Phosphatidate; CDP-glycerol; CDP-ethanolamine; Choline phosphate; sn-Glycerol 1-phosphate; 1,2-Diacyl-sn-glycerol; sn-Glycero-3-phosphocholine; 1-Acyl-sn-glycerol 3-phosphate; 1-Phosphatidyl-D-myo-inositol; N-Methylethanolamine phosphate; sn-Glycero-3-phosphoethanolamine; Phosphatidyl-N-methylethanolamine; Acetylcholine; Phosphatidylserine; Acylglycerone phosphate; 1-Acylglycerophosphoinositol; L-Serine-phosphoethanolamine; Phosphatidylglycerophosphate; 2-Acyl-sn-glycerol 3-phosphate; 1-Acyl-sn-glycero-3-phosphocholine; 2-Acyl-sn-glycero-3-phosphocholine; Phosphatidyl-N-dimethylethanolamine; 1-Acyl-sn-glycero-3-phosphoethanolamine; 3-(O-Geranylgeranyl)-sn-glycerol 1-phosphate; 2,3-Bis-(O-geranylgeranyl)-sn-glycerol 1-phosphate; 2-Acyl-sn-glycero-3-phosphoethanolamine; 2-Acyl-sn-glycero-3-phosphoserine; Aminoacyl-phosphatidylglycerol; Cardiolipin; Triethanolamine; Diethanolamine; Phosphodimethylethanolamine; CDP-2,3-bis-(O-geranylgeranyl)-sn-glycerol; 1-Acyl-sn-glycero-3-phosphoserine; 1-Acyl-sn-glycero-3-phosphoglycerol; Monolysocardiolipin; Diacylglycerylhomoserine; Diacylglyceryl-N,N,N-trimethylhomoserine; 2,3-Bis-(O-geranylgeranyl)-sn-glycero-1-phospho-L-serine; 2,3-Bis-(O-phytanyl)-sn-glycerol 1-phosphate; Heptaprenylglyceryl phosphate; Heptaprenylglycerol; Diacetylheptaprenylglycerol

Modules complete in this genome:
  Phosphatidylethanolamine (PE) biosynthesis, PA => PS => PE (M00093)

Related pathways:
  Glycolysis / Gluconeogenesis; Glycine, serine and threonine metabolism; Glycerolipid metabolism; Inositol phosphate metabolism; Pyruvate metabolism
